Cardiolipin Biosynthesis CL(8:0/a-17:0/i-17:0/i-21:0) (SMP0418536)

Organism: Mus musculus
Category: Metabolite Pathway / Metabolic

Description:
Cardiolipin (CL) is an important component of the inner mitochondrial membrane where it constitutes about 20% of the total lipid composition. It is essential for the optimal function of numerous enzymes that are involved in mitochondrial energy metabolism (Wikipedia). Cardiolipin biosynthesis occurs mainly in the mitochondria, but there also exists an alternative synthesis route for CDP-diacylglycerol that takes place in the endoplasmic reticulum. This second route may supplement this pathway. All membrane-localized enzymes are coloured dark green in the image. First, dihydroxyacetone phosphate (or glycerone phosphate) from glycolysis is used by the cytosolic enzyme glycerol-3-phosphate dehydrogenase [NAD(+)] to synthesize sn-glycerol 3-phosphate. Second, the mitochondrial outer membrane enzyme glycerol-3-phosphate acyltransferase esterifies an acyl-group to the sn-1 position of sn-glycerol 3-phosphate to form 1-acyl-sn-glycerol 3-phosphate (lysophosphatidic acid or LPA). Third, the enzyme 1-acyl-sn-glycerol-3-phosphate acyltransferase converts LPA into phosphatidic acid (PA or 1,2-diacyl-sn-glycerol 3-phosphate) by esterifying an acyl-group to the sn-2 position of the glycerol backbone. PA is then transferred to the inner mitochondrial membrane to continue cardiolipin synthesis. Fourth, magnesium-dependent phosphatidate cytidylyltransferase catalyzes the conversion of PA into CDP-diacylglycerol. Fifth, CDP-diacylglycerol--glycerol-3-phosphate 3-phosphatidyltransferase synthesizes phosphatidylglycerophosphate (PGP). Sixth, phosphatidylglycerophosphatase and protein-tyrosine phosphatase dephosphorylates PGP to form phosphatidylglycerol (PG). Last, cardiolipin synthase catalyzes the synthesis of cardiolipin by transferring a phosphatidyl group from a second CDP-diacylglycerol to PG. It requires a divalent metal cation cofactor.

Reactions among these elements:
1. Dihydroxyacetone phosphate + NADH => Glycerol 3-phosphate + NAD; enzyme: Glycerol-3-phosphate dehydrogenase [NAD(+)], cytoplasmic (Gpd1)
2. Octanoyl-CoA + Glycerol 3-phosphate => Coenzyme A + LysoPA(8:0/0:0); enzyme: Glycerol-3-phosphate acyltransferase (Gpam)
3. LysoPA(8:0/0:0) + Anteisoheptadecanoyl-CoA => Coenzyme A + PA(8:0/a-17:0); enzyme: 1-Acyl-sn-glycerol-3-phosphate acyltransferase epsilon

Proteins:
Glycerol-3-phosphate dehydrogenase [NAD(+)], cytoplasmic (Gpd1, P13707); Glycerol-3-phosphate dehydrogenase [NAD(+)], cytoplasmic (Gpd1, Q5DTS5); 1-Acyl-sn-glycerol-3-phosphate acyltransferase epsilon (Agpat5, Q9D1E8); 1-acyl-sn-glycerol-3-phosphate acyltransferase epsilon (Agpat5, Q8CGN6); Phosphatidate cytidylyltransferase 2 (Cds2, Q99L43); Phosphatidate cytidylyltransferase 2 (Cds2, Q6NSU1); CDP-diacylglycerol--glycerol-3-phosphate 3-phosphatidyltransferase, mitochondrial (Pgs1, Q8BHF7); CDP-diacylglycerol--glycerol-3-phosphate 3-phosphatidyltransferase, mitochondrial (Pgs1, Q8R4R7); Phosphatidylglycerophosphatase and protein-tyrosine phosphatase 1 (Ptpmt1, Q66GT5); Phosphatidylglycerophosphatase and protein-tyrosine phosphatase 1 (Ptpmt1, Q9D622); Glycerol-3-phosphate acyltransferase; Cardiolipin synthase

Genes in the diagram:
Gpam, Crls1

Metabolites:
Anteisoheptadecanoyl-CoA; CDP-DG(i-17:0/i-21:0); Coenzyme A; Cytidine monophosphate; Cytidine triphosphate; Dihydroxyacetone phosphate; Glycerol 3-phosphate; Hydrogen Ion; LysoPA(8:0/0:0); NAD; NADH; Octanoyl-CoA; PA(8:0/a-17:0); PG(16:0/16:0); Phosphate; Pyrophosphate; Water

References:
PMID 3027100, PMID 3755721, PMID 3015943, PMID 1721057, PMID 16682971, PMID 16141072